Glutamate metabolism in an organism or community that the file does not name
Subsystem of SRR9205974.asm1 (Gibbons-Lab/2021_microbiome_course_data), a genome-scale metabolic model of an organism or community that the file does not name. It holds 9 reactions and 21 genes.
The model file names no subsystems; reactions are grouped by the subsystem or pathway that their identifiers have in BiGG, VMH, KEGG or MetaCyc, so a group may be only a fragment of its pathway.

1. Glutaminase, EC 1.4.1.13, 1.4.7.1, 3.5.1.2, 3.5.1.38, 4.3.3.6, 6.3.4.2, 6.3.5.2, 6.3.5.4, 6.3.5.5
   L-Glutamine + H2O => L-Glutamate + Ammonium  (periplasm)
   Genes: k141_136_3 or k141_579_80 or k141_83_378

2. UDP N acetylglucosamine diphosphorylase, EC 2.7.7.23
   N-Acetyl-D-glucosamine 1-phosphate + H+ + UTP <=> Diphosphate + UDP-N-acetyl-D-galactosamine  (cytosol)
   Genes: k141_159_3

3. Glutamine synthetase, EC 6.3.1.2
   ATP + L-Glutamate + Ammonium => ADP + L-Glutamine + H+ + Phosphate  (cytosol)
   Genes: k141_1258_158

4. Glutaminase, EC 1.4.1.13, 1.4.7.1, 3.5.1.2, 3.5.1.38, 4.3.3.6, 6.3.4.2, 6.3.5.2, 6.3.5.4, 6.3.5.5
   L-Glutamine + H2O => L-Glutamate + Ammonium  (cytosol)
   Genes: k141_106_1 or k141_1145_1 or k141_1258_174 or k141_325_3 or k141_563_78 or k141_579_112 or k141_579_113 or k141_579_87 or k141_83_378

5. Glutamate Decarboxylase, EC 4.1.1.15
   L-Glutamate + H+ => 4-Aminobutanoate + CO2  (cytosol)
   Genes: k141_1982_57 or k141_325_2

6. Glutamate dehydrogenase  NAD, EC 1.4.1.2, 1.4.1.3, 1.4.1.4
   L-Glutamate + H2O + Nicotinamide adenine dinucleotide <=> 2-Oxoglutarate + H+ + Nicotinamide adenine dinucleotide - reduced + Ammonium  (cytosol)
   Genes: k141_1348_1 or k141_741_55

7. Glutamate dehydrogenase (NADP), EC 1.4.1.13, 1.4.1.3, 1.4.1.4
   L-Glutamate + H2O + Nicotinamide adenine dinucleotide phosphate <=> 2-Oxoglutarate + H+ + Nicotinamide adenine dinucleotide phosphate - reduced + Ammonium  (cytosol)
   Genes: k141_1348_1 or k141_741_55 or (k141_563_78 and k141_579_109)

8. Glutamate synthase  NADH2, EC 1.4.1.14
   2-Oxoglutarate + L-Glutamine + H+ + Nicotinamide adenine dinucleotide - reduced => 2 L-Glutamate + Nicotinamide adenine dinucleotide  (cytosol)
   Genes: k141_1330_157 or k141_563_78 or k141_579_109 or (k141_579_108 and k141_579_109)

9. Glutamate synthase (NADPH), EC 1.4.1.13
   2-Oxoglutarate + L-Glutamine + H+ + Nicotinamide adenine dinucleotide phosphate - reduced => 2 L-Glutamate + Nicotinamide adenine dinucleotide phosphate  (cytosol)
   Genes: k141_1330_157 or k141_563_78 or k141_579_109 or (k141_141_1 and k141_563_78) or (k141_563_78 and k141_579_109) or (k141_579_108 and k141_579_109)